Arginine and proline metabolism - Chlamydia trachomatis L2b/LST
KEGG pathway ctrl00330
Organism: Chlamydia trachomatis L2b/LST (Prokaryotes > Bacteria > Chlamydiota > Chlamydia)
Projected from a reference pathway through KEGG orthologs, so not all of it need apply to this organism.
Class: Metabolism > Amino acid metabolism

[Reactions]
* L-Arginine => Agmatine. L-Arginine <=> Agmatine + CO2 (R00566, EC 4.1.1.19). Catalysed by arginine decarboxylase: L2BLST_00386.
* L-erythro-4-Hydroxyglutamate => (4R)-4-Hydroxy-2-oxoglutarate. L-erythro-4-Hydroxyglutamate + 2-Oxoglutarate <=> (4R)-4-Hydroxy-2-oxoglutarate + L-Glutamate (R05052, EC 2.6.1.1). Catalysed by aspartate aminotransferase: L2BLST_00669.
